A KEGG organism pathway
Organism: Escherichia coli O81 ED1a (commensal) (Prokaryotes > Bacteria > Enterobacteria > Escherichia)
The steps and any description are KEGG's general ones. This genome's genes are matched to them by orthology.

[Reactions]
- L-Aspartate => L-Asparagine. ATP + L-Aspartate + Ammonia <=> AMP + Diphosphate + L-Asparagine (R00483, EC 6.3.1.1). Catalysed by aspartate--ammonia ligase: asnA (ECED1_4434).
- L-Asparagine => L-Aspartate. L-Asparagine + H2O <=> L-Aspartate + Ammonia (R00485, EC 3.5.1.1). Catalysed by L-asparaginase: ansA (ECED1_1969), ansB (ECED1_3420); L-asparaginase / beta-aspartyl-peptidase: iaaA (ECED1_0792).
- 3-Cyano-L-alanine => gamma-Glutamyl-beta-cyanoalanine. 3-Cyano-L-alanine + L-Glutamate <=> gamma-Glutamyl-beta-cyanoalanine + H2O (R03970, EC 2.3.2.2). Catalysed by gamma-glutamyltranspeptidase / glutathione hydrolase: ggt (ECED1_4120).
- 3-Aminopropiononitrile => gamma-Glutamyl-beta-aminopropiononitrile. 3-Aminopropiononitrile + L-Glutamate <=> gamma-Glutamyl-beta-aminopropiononitrile + H2O (R03971, EC 2.3.2.2). Catalysed by gamma-glutamyltranspeptidase / glutathione hydrolase: ggt.
- Dhurrin => (S)-4-Hydroxymandelonitrile. Dhurrin + H2O <=> (S)-4-Hydroxymandelonitrile + beta-D-Glucose (R10035, EC 3.2.1.21). Catalysed by beta-glucosidase: bglX (ECED1_2576).
- Glycine <=> L-Serine. 5,10-Methylenetetrahydrofolate + Glycine + H2O <=> Tetrahydrofolate + L-Serine (R00945, EC 2.1.2.1). Catalysed by glycine hydroxymethyltransferase: glyA (ECED1_2978).
- Prunasin => Mandelonitrile. Prunasin + H2O <=> Mandelonitrile + D-Glucose (R02558, EC 3.2.1.21). Catalysed by beta-glucosidase: bglX.
- Amygdalin => Prunasin. Prunasin + D-Glucose <=> Amygdalin + H2O (R02985, EC 3.2.1.21). Catalysed by beta-glucosidase: bglX.
- Lotaustralin => (2R)-2-Hydroxy-2-methylbutanenitrile. Lotaustralin + H2O <=> (2R)-2-Hydroxy-2-methylbutanenitrile + beta-D-Glucose (R10039, EC 3.2.1.21). Catalysed by beta-glucosidase: bglX.
- Linamarin => Acetone cyanohydrin. Linamarin + H2O <=> Acetone cyanohydrin + beta-D-Glucose (R10040, EC 3.2.1.21). Catalysed by beta-glucosidase: bglX.

This pathway is Cyanoamino acid metabolism - Escherichia coli O81 ED1a (commensal).
KEGG pathway ecq00460
Class: Metabolism > Metabolism of other amino acids
